One subsystem of blankName (saracardoso/Metabolic_Models), a genome-scale metabolic model of Homo sapiens: 120 reactions and 134 genes.

- H+ + palmitoyl-CoA + serine → 3-dehydrosphinganine + CO2 + CoA in the cytosol. MAR00738 (EC 2.3.1.50), encoded by SPTLC1 and SPTLC2 and SPTLC3. PMID 17023427, 9363775, 17331073, 11242114, 10722674, 12704216, 1317856.
- 3-dehydrosphinganine + H+ + NADPH → NADP+ + sphinganine in the cytosol. MAR00741 (EC 1.1.1.102), encoded by KDSR. PMID 15328338, 1317856.
- ATP + sphinganine → ADP + H+ + sphinganine-1-phosphate in the cytosol. MAR00744 (EC 2.7.1.91), encoded by SPHK2 or DBP or SPHK1. PMID 10947957, 10751414, 10802064, 11410609, 2061324. Closed in the default model.
- H2O + sphinganine-1-phosphate → Pi + sphinganine in the cytosol. MAR00746 (EC 3.1.3.4), encoded by PLPP1 or LPIN2 or LPIN3 or LPIN1 or PLPP2 or PLPP3. PMID 12411432, 12815058, 7575445. Closed in the default model.
- sphinganine + acyl-CoA pool → CoA + dihydroceramide pool + H+ in the cytosol. MAR00750 (EC 2.3.1.24), encoded by CERS4 or CERS5 or CERS2 or CERS3 or CERS6 or CERS1. PMID 16793762, 16100120, 18165233, 1317856, 9655376. Closed in the default model.
- dihydroceramide pool + H2O ⇌ sphinganine + fatty acid pool in the cytosol. MAR00753 (EC 3.5.1.23), encoded by ACER3 or ASAH1 or ACER1 or ACER2 or ASAH2. PMID 12133002, 4475632, 5810070.
- dihydroceramide pool + H+ + NADPH + O2 → ceramide pool + 2 H2O + NADP+ in the cytosol. MAR00754 (EC 1.14.-.-), encoded by DEGS1 or DEGS2. PMID 11937514, 9188692, 16137923, 9312549, 9677340, 8449895, 10880336, 10722759, 11937514, 8449895, 11937514, 10722759, 11937514, 8449895, 10880336, 10722759, 10880336. Closed in the default model.
- ceramide pool + PC-LD pool → 1,2-diacylglycerol-LD-PC pool + SM pool in the cytosol. MAR00736 (EC 2.7.8.27), encoded by SGMS2 or SGMS1. PMID 17449912, 14685263, 19233134, 4339164, 4817756, 17982138.
- H2O + SM pool → ceramide pool + H+ + phosphocholine in the cytosol. MAR00795 (EC 3.1.4.12), encoded by SMPD3 or SMPD2 or SMPD4 or SMPD1 or ENPP7. PMID 10823942, 12885774, 37279. Closed in the default model.
- ceramide pool + CoA + H+ → sphingosine + acyl-CoA pool in the cytosol. MAR00758 (EC 2.3.1.24), encoded by CERS4 or CERS5 or CERS2 or CERS3 or CERS6 or CERS1. PMID 17713573, 1317856, 9655376.
- ATP + sphingosine → ADP + H+ + sphingosine-1-phosphate in the cytosol. MAR00773 (EC 2.7.1.91), encoded by SPHK2 or DBP or SPHK1. PMID 10947957, 10751414, 10802064, 11410609, 2061324. Closed in the default model.
- H2O + sphingosine-1-phosphate → Pi + sphingosine in the cytosol. MAR00775 (EC 3.1.3.4), encoded by PLPP1 or LPIN2 or LPIN3 or LPIN1 or PLPP2 or PLPP3. PMID 9705349. Closed in the default model.
- sphingosine-1-phosphate → ethanolamine-phosphate + hexadecenal in the cytosol. MAR00779 (EC 4.1.2.27), encoded by SGPL1. PMID 18558101, 11018465, 2061324, 5432798. Closed in the default model.
- ethanolamine-phosphate + hexadecanal → sphinganine-1-phosphate in the cytosol. MAR00748 (EC 4.1.2.27), encoded by SGPL1. PMID 8558101, 11018465, 2061324, 5432798. Closed in the default model.
- H+ + hexadecenal + NADPH → hexadecanal + NADP+ in the cytosol. MAR00781 (EC 1.3.1.27), no gene assigned. Closed in the default model.
- ATP + ceramide pool → ADP + ceramide-1P pool + H+ in the cytosol. MAR00760 (EC 2.7.1.138), encoded by CERK. PMID 11956206.
- ceramide-1P pool + H2O → ceramide pool + Pi in the cytosol. MAR00767 (EC 3.1.3.4), encoded by PLPP1 or LPIN2 or PLPPR2 or PLPPR4 or PLPPR3 or LPIN3 or LPIN1 or PLPP2 or PLPP5 or PLPP3 or PLPP4. PMID 8403799.
- ceramide pool + UDP-glucose → glucosylceramide pool + H+ + UDP in the cytosol. MAR00761 (EC 2.4.1.80), encoded by UGCG. PMID 10856719.
- glucosylceramide pool + H2O → ceramide pool + glucose in the cytosol. MAR00762 (EC 3.2.1.45), encoded by GBA2 or GBA1 or GBA3. PMID 12133002, 4475632, 5810070.
- H2O + SM pool → sphingosylphosphorylcholine + fatty acid pool in the cytosol. MAR08245, no gene assigned. Closed in the default model.
- H2O + sphingosylphosphorylcholine → H+ + phosphocholine + sphingosine in the cytosol. MAR08246 (EC 3.1.4.12), encoded by SMPD3 or SMPD2 or SMPD4 or SMPD1 or ENPP7. Closed in the default model.
- dihydroceramide pool + NADP+ → ceramide pool + H+ + NADPH in the cytosol. MAR08219, encoded by DEGS1 or DEGS2. Closed in the default model.
- dihydroceramide pool + FAD → ceramide pool + FADH2 in the cytosol. MAR08220, encoded by DEGS1 or DEGS2.
- dihydroceramide pool + H+ + NADH + O2 → ceramide pool + 2 H2O + NAD+ in the cytosol. RE2675C, no gene assigned. PMID 10722759, 10880336, 11937514, 8449895. Closed in the default model.
- CDP-choline + ceramide pool → CMP + H+ + SM pool in the endoplasmic reticulum. MAR00763 (EC 2.7.8.3), no gene assigned. PMID 10856719, 13610834. Closed in the default model.
- H2O + sphingosine-1-phosphate → Pi + sphingosine in the extracellular. MAR00783 (EC 3.1.3.4), encoded by PLPP1 or PLPP2 or PLPP3. PMID 9705349. Closed in the default model.
- glucosylceramide pool + UDP-galactose → H+ + LacCer pool + UDP in the Golgi apparatus. MAR08147 (EC 2.4.1.-), encoded by B3GNT3. Closed in the default model.
- LacCer pool + UDP-galactose → globotriaosylceramide + H+ + UDP in the Golgi apparatus. MAR08148 (EC 2.4.1.228), encoded by A4GALT.
- globotriaosylceramide + UDP-N-acetyl-D-galactosamine → globoside + H+ + UDP in the Golgi apparatus. MAR08149 (EC 2.4.1.79), encoded by B3GALNT1.
- globoside + UDP-galactose → galactosylgloboside + H+ + UDP in the Golgi apparatus. MAR08150 (EC 2.4.1.-), encoded by B3GALT5.
- galactosylgloboside + UDP-N-acetylglucosamine → glcnac-gal-globoside + H+ + UDP in the Golgi apparatus. MAR08151 (EC 2.4.1.-), encoded by B3GNT3. Closed in the default model.
- glcnac-gal-globoside + UDP-galactose → gal-glcnac-gal-globoside + H+ + UDP in the Golgi apparatus. MAR08152 (EC 2.4.1.-), encoded by B3GNT3. Closed in the default model.
- CMP-N-acetylneuraminate + galactosylgloboside → CMP + H+ + sialyl-galactosylgloboside in the Golgi apparatus. MAR08155 (EC 2.4.99.4), encoded by ST3GAL1 or ST3GAL4 or ST3GAL2.
- CMP-N-acetylneuraminate + sialyl-galactosylgloboside → CMP + H+ + sialyl(1,3)-sialyl(2,6)-galactosylgloboside in the Golgi apparatus. MAR08156 (EC 2.4.99.-), encoded by ST6GALNAC2. Closed in the default model.
- CMP-N-acetylneuraminate + sialyl-galactosylgloboside → CMP + H+ + sialyl(2,3)-sialyl(2,6)-galactosylgloboside in the Golgi apparatus. MAR08159 (EC 2.4.99.-), encoded by ST6GALNAC2. Closed in the default model.
- CMP-N-acetylneuraminate + sialyl-galactosylgloboside → CMP + disialylgalactosylgloboside + H+ in the Golgi apparatus. MAR08162 (EC 2.4.99.8), encoded by ST8SIA1.
- galactosylgloboside + GDP-L-fucose → fucosyl-galactosylgloboside + GDP + H+ in the Golgi apparatus. MAR08221 (EC 2.4.1.69), encoded by FUT1 or FUT2. Closed in the default model.
- globoside + N-acetylgalactosamine → beta-GalNAc-globoside + H2O in the Golgi apparatus. MAR08194 (EC 2.4.1.-), encoded by B3GNT3. Closed in the default model.
- globoside + UDP-N-acetyl-D-galactosamine → alpha-GalNAc-globoside + H+ + UDP in the Golgi apparatus. MAR08198 (EC 2.4.1.88), encoded by GBGT1.
- globotriaosylceramide + UDP-galactose → galthcrm heparan sulfate + H+ + UDP in the Golgi apparatus. MAR08249 (EC 2.4.1.-), encoded by B3GNT3. Closed in the default model.
- galthcrm heparan sulfate + UDP-galactose → galgalthcrm heparan sulfate + H+ + UDP in the Golgi apparatus. MAR08250 (EC 2.4.1.-), encoded by B3GNT3. Closed in the default model.
- galgalthcrm heparan sulfate + UDP-galactose → galgalgalthcrm heparan sulfate + H+ + UDP in the Golgi apparatus. MAR08251 (EC 2.4.1.-), encoded by B3GNT3. Closed in the default model.
- LacCer pool + UDP-N-acetyl-D-galactosamine → GA2 + H+ + UDP in the Golgi apparatus. MAR08165 (EC 2.4.1.92), encoded by B4GALNT1. Closed in the default model.
- GA2 + UDP-galactose → GA1 + H+ + UDP in the Golgi apparatus. MAR08166 (EC 2.4.1.62), encoded by B3GALT4.
- CMP-N-acetylneuraminate + GA1 → CMP + GM1b + H+ in the Golgi apparatus. MAR08167 (EC 2.4.99.4), encoded by ST3GAL1 or ST3GAL4 or ST3GAL2.
- CMP-N-acetylneuraminate + GM1b → CMP + GD1alpha + H+ in the Golgi apparatus. MAR08168 (EC 2.4.99.-, 2.4.99.7), encoded by ST6GALNAC5 or ST6GALNAC4 or ST6GALNAC6 or ST6GALNAC3. Closed in the default model.
- CMP-N-acetylneuraminate + GD1alpha → CMP + GT1aalpha + H+ in the Golgi apparatus. MAR08169 (EC 2.4.99.-), encoded by ST6GALNAC2. Closed in the default model.
- CMP-N-acetylneuraminate + GT1aalpha → CMP + GQ1balpha + H+ in the Golgi apparatus. MAR08170 (EC 2.4.99.-), encoded by ST6GALNAC2.
- CMP-N-acetylneuraminate + GM1b → CMP + GD1c + H+ in the Golgi apparatus. MAR08171 (EC 2.4.99.-), encoded by ST8SIA5. PMID 9199191.
- CMP-N-acetylneuraminate + GA2 → CMP + GM2alpha + H+ in the Golgi apparatus. MAR08172 (EC 2.4.99.-), encoded by ST6GALNAC2. Closed in the default model.
- GM2alpha + UDP-galactose → GM1alpha + H+ + UDP in the Golgi apparatus. MAR08173 (EC 2.4.1.-), encoded by B3GNT3. Closed in the default model.
- CMP-N-acetylneuraminate + GM1alpha → CMP + GD1beta + H+ in the Golgi apparatus. MAR08174 (EC 2.4.99.-), encoded by ST6GALNAC2. Closed in the default model.
- CMP-N-acetylneuraminate + LacCer pool → CMP + GM3 + H+ in the Golgi apparatus. MAR08184 (EC 2.4.99.9), encoded by ST3GAL5. Closed in the default model.
- CMP-N-acetylneuraminate + GM3 → CMP + GD3 + H+ in the Golgi apparatus. MAR08179, encoded by ST8SIA1. Closed in the default model.
- CMP-N-acetylneuraminate + GD3 → CMP + GT3 + H+ in the Golgi apparatus. MAR08180 (EC 2.4.99.-), encoded by ST8SIA5. PMID 9199191.
- GT3 + UDP-N-acetyl-D-galactosamine → GT2 + H+ + UDP in the Golgi apparatus. MAR08192 (EC 2.4.1.92), encoded by B4GALNT1.
- GT2 + UDP-galactose → GT1c + H+ + UDP in the Golgi apparatus. MAR08187 (EC 2.4.1.62), encoded by B3GALT4.
- CMP-N-acetylneuraminate + GT1c → CMP + GQ1c + H+ in the Golgi apparatus. MAR08176 (EC 2.4.99.-), encoded by ST6GALNAC2.
- CMP-N-acetylneuraminate + GQ1c → CMP + GP1c + H+ in the Golgi apparatus. MAR08177 (EC 2.4.99.-), encoded by ST8SIA5. PMID 1606358. Closed in the default model.
- CMP-N-acetylneuraminate + GQ1c → CMP + GP1calpha + H+ in the Golgi apparatus. MAR08183 (EC 2.4.99.-), encoded by ST8SIA5.
- acetyl-CoA + GT3 → 9-O-acetylated-GT3 + CoA in the Golgi apparatus. MAR08228, encoded by SLC33A1. Closed in the default model.
- GD3 + UDP-N-acetyl-D-galactosamine → GD2 + H+ + UDP in the Golgi apparatus. MAR08191 (EC 2.4.1.92), encoded by B4GALNT1.
- GD2 + UDP-galactose → GD1b + H+ + UDP in the Golgi apparatus. MAR08186 (EC 2.4.1.62), encoded by B3GALT4.
- CMP-N-acetylneuraminate + GD1b → CMP + GT1b + H+ in the Golgi apparatus. MAR08189 (EC 2.4.99.4), encoded by ST3GAL1 or ST3GAL4 or ST3GAL2.
- CMP-N-acetylneuraminate + GT1b → CMP + GQ1balpha + H+ in the Golgi apparatus. MAR08178 (EC 2.4.99.-), encoded by ST6GALNAC6.
- CMP-N-acetylneuraminate + GT1b → CMP + GQ1b + H+ in the Golgi apparatus. MAR08181 (EC 2.4.99.-), encoded by ST8SIA5. PMID 9199191. Closed in the default model.
- acetyl-CoA + GD3 → 9-O-acetylated-GD3 + CoA in the Golgi apparatus. MAR08226, encoded by SLC33A1. Closed in the default model.
- GM3 + UDP-N-acetyl-D-galactosamine → GM2 + H+ + UDP in the Golgi apparatus. MAR08190 (EC 2.4.1.92), encoded by B4GALNT1. Closed in the default model.
- GM2 + UDP-galactose → GM1 + H+ + UDP in the Golgi apparatus. MAR08185 (EC 2.4.1.62), encoded by B3GALT4.
- CMP-N-acetylneuraminate + GM1 → CMP + GD1a + H+ in the Golgi apparatus. MAR08188 (EC 2.4.99.4), encoded by ST3GAL1 or ST3GAL4 or ST3GAL2.
- CMP-N-acetylneuraminate + GD1a → CMP + GT1aalpha + H+ in the Golgi apparatus. MAR08175 (EC 2.4.99.-), encoded by ST6GALNAC6.
- CMP-N-acetylneuraminate + GD1a → CMP + GT1a + H+ in the Golgi apparatus. MAR08182 (EC 2.4.99.-), encoded by ST8SIA5. PMID 9199191. Closed in the default model.
- beta-GalNAc-globoside + H+ + UDP → globoside + UDP-N-acetyl-D-galactosamine in the lysosome. MAR08197, no gene assigned. Closed in the default model.
- alpha-GalNAc-globoside + H+ + UDP → globoside + UDP-N-acetyl-D-galactosamine in the lysosome. MAR08201 (EC 3.2.1.49), encoded by NAGA.
- H2O + LacCer pool → galactose + glucosylceramide pool in the lysosome. MAR00786 (EC 3.2.1.23), encoded by LCT and GLB1L and GLB1 and TMPPE.
- D-galactosyl-N-acylsphingosine + PAPS → H+ + PAP + sulfatide galactocerebroside in the Golgi apparatus. MAR08206 (EC 2.8.2.11), encoded by GAL3ST1.
- H2O + sulfatide galactocerebroside → D-galactosyl-N-acylsphingosine + H+ + sulfate in the lysosome. MAR08209, encoded by ARSA.
- D-galactosyl-N-acylsphingosine + H2O → ceramide pool + galactose in the lysosome. MAR08210 (EC 3.2.1.46), encoded by GALC.
- ceramide pool + H2O → sphingosine + fatty acid pool in the lysosome. MAR08211, encoded by ASAH1.
- digalactosylceramide + PAPS → digalactosylceramidesulfate + H+ + PAP in the Golgi apparatus. MAR08212 (EC 2.8.2.11), encoded by GAL3ST1. Closed in the default model.
- digalactosylceramide + H2O → D-galactosyl-N-acylsphingosine + galactose in the lysosome. MAR08217 (EC 3.2.1.22), encoded by GLA. Closed in the default model.
- acetyl-CoA + GD3 → 9-O-acetylated-GD3 + CoA in the cytosol. MAR08224, encoded by SLC33A1. Closed in the default model.
- acetyl-CoA + GT3 → 9-O-acetylated-GT3 + CoA in the cytosol. MAR08227, encoded by SLC33A1. Closed in the default model.
- H2O + sphinganine-1-phosphate → Pi + sphinganine in the endoplasmic reticulum. MAR08233 (EC 3.1.3.-), encoded by SGPP1.
- H2O + sphingosine-1-phosphate → Pi + sphingosine in the endoplasmic reticulum. MAR08235 (EC 3.1.3.-), encoded by SGPP1.
- H2O + sphingosine-1-phosphate → ethanolamine-phosphate + H+ + palmitate in the endoplasmic reticulum. MAR08238 (EC 4.1.2.27), encoded by SGPL1. Closed in the default model.
- ceramide pool + UDP-glucose → glucosylceramide pool + H+ + UDP in the endoplasmic reticulum. MAR08248 (EC 2.4.1.80), encoded by UGCG.
- glucosylceramide pool + UDP-galactose → H+ + LacCer pool + UDP in the endoplasmic reticulum. MAR00765 (EC 2.4.1.-), encoded by GLT8D1 or B4GALT7 or PIGV or PIGB or POMGNT1 or B4GALT1 or UGGT2 or GALNTL5 or GALNT7 or B4GALT2 or A4GNT or B4GALT6 or PIGZ or GLT8D2 or B4GALT4 or GCNT7 or STT3A or UGGT1 or B4GALNT3 or PIGM or OGT or GBGT1 or B3GNT7 or B4GALT5 or B4GALT3 or B3GALT2 or B3GALNT2 or POGLUT1 or STT3B or B4GALNT2 or MGAT5B or B3GNT2 or B3GALT1 or FUT9 or POFUT3 or QTGAL or B3GNT4 or B3GNT5 or B3GNT8 or B3GNT3 or FUT7 or B4GALNT4 or B3GALT5 or B3GLCT or ALG1L1P or FUT4 or POFUT4 or B3GNT6 or GLT6D1 or MGAT4D or B3GNT9 or ALG1L2. PMID 10856719.
- UDP-N-acetyl-D-galactosamine + Galactosyl Glucosyl Ceramide → GA2 + H+ + UDP in the Golgi apparatus. Beta-1, 4 N-Acetylgalactosaminyltransferase (EC 2.4.1.92), encoded by B4GALNT1. PMID 1601877, 8702839.
- H2O + Ganglioside Gm1 → galactose + GM2 in the lysosome. Beta-Galactosidase, Lysosomal, encoded by CTSA or GALNS or GLB1 or GM2A or PSAP or NEU1. Closed in the default model.
- GM2 + H2O → GM3 + N-acetylgalactosamine in the lysosome. Hexosaminidase A, Lysosomal, encoded by HEXB and GM2A and HEXA.
- GM3 + H2O → N-acetylneuraminate + Galactosyl Glucosyl Ceramide in the lysosome. Sialidase, Lysosomal (Neu1), encoded by CTSA and GALNS and GLB1 and NEU1.
- H2O + GA1 → galactose + GA2 in the lysosome. Beta-Galactosidase, Lysosomal, encoded by CTSA or GALNS or GLB1 or GM2A or PSAP or NEU1.
- H2O + GA2 → N-acetylgalactosamine + Galactosyl Glucosyl Ceramide in the lysosome. Hexosaminidase A;Lysosomal Or Hexosaminidase B;Lysosomal, encoded by (HEXB and GM2A and HEXA) or (HEXB and GM2A).
- H2O + GD1b → galactose + GD2 in the lysosome. Beta-Galactosidase, Lysosomal, encoded by GLB1.
- H2O + GD2 → N-acetylgalactosamine + GD3 in the lysosome. Hexosaminidase A, Lysosomal, encoded by HEXB and HEXA.
- globotriaosylceramide + H2O → galactose + Galactosyl Glucosyl Ceramide in the lysosome. Alpha-Galactosidase, Lysosomal, encoded by GLA and PSAP.
- GD1a + H2O → N-acetylneuraminate + Ganglioside Gm1 in the cytosol. Sialidase, Cytosol (Neu2), encoded by NEU2. Closed in the default model.
- H2O + Ganglioside Gm1 → GA1 + N-acetylneuraminate in the cytosol. Sialidase, Cytosol (Neu2), encoded by NEU2. Closed in the default model.
- GD1b + H2O → N-acetylneuraminate + Ganglioside Gm1 in the cytosol. Sialidase, Cytosol (Neu2), encoded by NEU2. Closed in the default model.
- GD1c + H2O → N-acetylneuraminate + GM1b in the extracellular. Sialidase, Plasma Membrane (Neu3), no gene assigned. Closed in the default model.
- H2O + GM1b → N-acetylneuraminate + GA1 in the extracellular. Sialidase, Plasma Membrane (Neu3), encoded by NEU3. Closed in the default model.
- H2O + GD1a → N-acetylneuraminate + Ganglioside Gm1 in the extracellular. Sialidase, Plasma Membrane (Neu3), encoded by NEU3. Closed in the default model.
- GQ1b + H2O → N-acetylneuraminate + GT1b in the extracellular. Sialidase, Plasma Membrane (Neu3), encoded by NEU3. Closed in the default model.
- H2O + GT1b → N-acetylneuraminate + GD1b in the extracellular. Sialidase, Plasma Membrane (Neu3), encoded by NEU3. Closed in the default model.
- H2O + GD1b → N-acetylneuraminate + Ganglioside Gm1 in the extracellular. Sialidase, Plasma Membrane (Neu3), encoded by NEU3. Closed in the default model.
- H2O + GD2 → GM2 + N-acetylneuraminate in the extracellular. Sialidase, Plasma Membrane (Neu3), encoded by NEU3. Closed in the default model.
- H2O + GM2 → N-acetylgalactosamine + GM3 in the extracellular. Hexosaminidase A, Plasma Membrane, encoded by HEXB and GM2A and HEXA.
- H2O + GM3 → N-acetylneuraminate + Galactosyl Glucosyl Ceramide in the extracellular. Sialidase, Plasma Membrane (Neu3), encoded by NEU3. Closed in the default model.
- H2O + Galactosyl Glucosyl Ceramide → galactose + glucosylceramide pool in the extracellular. Beta-Galactosidase, Plasma Membrane, encoded by GLB1.
- galactose + glucosylceramide pool → H2O + LacCer pool in the extracellular. MAR00766 (EC 3.2.1.23), encoded by LCT or GLB1L or GLB1. PMID 12133002, 4475632, 5810070. Closed in the default model.
- glucosylceramide pool + H2O → glucose + ceramide pool in the extracellular. Beta-Glucosidase, Plasma Membrane (Gba2), encoded by GBA2.
- ceramide pool [extracellular] → ceramide pool [cytosol]. Ceramide Diffusion, no gene assigned. Closed in the default model.
- PC-LD pool + ceramide pool → SM pool + 1,2-diacylglycerol-LD-PC pool in the extracellular. Sphingomyelin Synthase 2, encoded by SGMS2.
- GM3 + CMP-N-acetylneuraminate → CMP + H+ + GD3 in the extracellular. Alpha-N-Acetylneuraminate Alpha-2, 8-Sialyltransferase, encoded by ST8SIA4.
- H2O + GD3 → N-acetylneuraminate + GM3 in the extracellular. Sialidase, Plasma Membrane (Neu3), encoded by NEU3. Closed in the default model.
- ceramide pool + PC-LD pool → SM pool + 1,2-diacylglycerol-LD-PC pool in the Golgi apparatus. MAR00735 (EC 2.7.8.27), encoded by SGMS2 or SGMS1. PMID 17449912, 14976195, 14685263, 4339164, 4817756.
- H2O + SM pool → ceramide pool + H+ + phosphocholine in the Golgi apparatus. MAR08242 (EC 3.1.4.12), encoded by SMPD3. Closed in the default model.
- ceramide pool + PC-LD pool → SM pool + 1,2-diacylglycerol-LD-PC pool in the nucleus. Sphingomyelin Synthase, no gene assigned. Closed in the default model.
- H2O + SM pool → H+ + ceramide pool + phosphocholine in the nucleus. Neutral Sphingomyelinase, encoded by SMPD3. Closed in the default model.

Subsystem: Sphingolipid metabolism